MetaCyc:TCA cycle variation V (plant) in Arabidopsis thaliana
Subsystem of Model Exported from COBRA Toolbox (emilpaulitz/PCM), a genome-scale metabolic model of Arabidopsis thaliana. It holds 5 reactions and 8 genes.

reaction | equation | compartment | EC | gene rule | PMID
(S)-malate:NAD+ oxidoreductase (decarboxylating) | NAD+ + Malate => NADH + CO2, carbon dioxide + Pyruvate | chloroplast | 1.1.1.38, 1.1.1.39 | - | -
(S)-malate hydro-lyase (fumarate-forming) | Malate <=> H2O, water + Fumarate | chloroplast | 4.2.1.2 | A0A178U603 | -
acetyl-CoA:oxaloacetate C-acetyltransferase (thioester-hydrolysing) | H2O, water + [FA0705] CoA 2:0 [Acetyl coenzyme A] + Oxaloacetate => CoA + H+, proton + Citrate | chloroplast | 2.3.3.1, 2.3.3.3, 2.3.3.5, 2.3.3.16 | lcl_NC_016133.3_prot_XP_003571200.1_998 | -
citrate hydro-lyase (cis-aconitate-forming) | Citrate <=> H2O, water + cis-Aconitate | chloroplast | 4.2.1.3 | lcl_NC_016133.3_prot_XP_003573387.2_2102 | -
2-oxoglutarate:NAD+ 2-oxidoreductase (CoA-succinylating); | NAD+ + CoA + alpha-Ketoglutarate, 2-Oxoglutarate => NADH + CO2, carbon dioxide + Succinyl-CoA | chloroplast | 1.2.1.105 | GRMZM2G152958_T02.CDS or GRMZM2G152958_T01.CDS or GRMZM2G145595_T02.CDS or GRMZM2G145595_T01.CDS or GRMZM2G073774_T01.CDS | -